AGORA2 Enterococcus faecium VRE 84: Pyrimidine synthesis
Organism: Enterococcus faecium VRE 84
22 reactions and 16 genes.

reaction | equation | compartment | EC | gene rule | PMID
Carbamoyl-Phosphate Synthase (Glutamine-Hydrolysing) | 2 ATP + L-glutamine + H2O + Bicarbonate -> 2 ADP + Carbamoyl phosphate + L-glutamate + 2 H+ + phosphate | cytosol | 6.3.5.5 | 1157475.3.1522_1.peg or 1157475.3.1523_4.peg | -
aspartate carbamoyltransferase | L-aspartate + Carbamoyl phosphate -> N-Carbamoyl-L-aspartate + H+ + phosphate | cytosol | 2.1.3.2 | 1157475.3.1525_5.peg | -
Dihydroorotase | (S)-dihydroorotate + H2O <-> N-Carbamoyl-L-aspartate + H+ | cytosol | 3.5.2.3 | 1157475.3.1524_6.peg | -
CTP Synthase (Glutamine) | ATP + L-glutamine + H2O + UTP -> ADP + CTP + L-glutamate + 2 H+ + phosphate | cytosol | 6.3.4.2 | 1157475.3.708_19.peg | -
Fumarate dependent DHORD | (S)-dihydroorotate + Fumarate -> Orotate + Succinate | cytosol | 1.3.98.1 | 1157475.3.1449_9.peg | -
Orotidine-5-phosphate pyrophosphate phosphoribosyltransferase | Orotate + 5-Phospho-alpha-D-ribose 1-diphosphate -> Orotidine 5-phosphate + Diphosphate | cytosol | 2.4.2.10 | 1157475.3.1518_13.peg | -
Orotidine-5-Phosphate Decarboxylase | H+ + Orotidine 5-phosphate -> CO2 + UMP | cytosol | 4.1.1.23 | 1157475.3.1519_14.peg | -
Uridine Kinase (ATP:Uridine) | ATP + Uridine -> ADP + H+ + UMP | cytosol | 2.7.1.213, 2.7.1.48 | SMG_RS04925 | -
cytidine kinase (dCTP:Cytidine) | Cytidine + dCTP -> CMP + dCDP + H+ | cytosol | 2.7.1.48 | SMG_RS04925 | -
cytidine kinase (dUTP:Cytidine) | Cytidine + dUTP -> CMP + dUDP + H+ | cytosol | 2.7.1.48 | SMG_RS04925 | -
cytidine kinase (dATP:Cytidine) | Cytidine + dATP -> CMP + dADP + H+ | cytosol | 2.7.1.48 | SMG_RS04925 | -
cytidine kinase (dGTP:Cytidine) | Cytidine + dGTP -> CMP + dGDP + H+ | cytosol | 2.7.1.48 | SMG_RS04925 | -
cytidine kinase (dTTP:Cytidine) | Cytidine + dTTP -> CMP + dTDP + H+ | cytosol | 2.7.1.48 | SMG_RS04925 | -
uridine kinase (GTP:Uridine) | GTP + Uridine -> GDP + H+ + UMP | cytosol | 2.7.1.48 | SMG_RS04925 | -
uridine kinase (ITP:Uridine) | ITP(3-) + Uridine -> H+ + IDP(3-) + UMP | cytosol | 2.7.1.48 | SMG_RS04925 | -
uridine kinase (UTP:Uridine) | Uridine + UTP -> H+ + UDP + UMP | cytosol | 2.7.1.48 | SMG_RS04925 | -
uridine kinase (dCTP:Uridine) | dCTP + Uridine -> dCDP + H+ + UMP | cytosol | 2.7.1.48 | SMG_RS04925 | -
uridine kinase (dUTP:Uridine) | dUTP + Uridine -> dUDP + H+ + UMP | cytosol | 2.7.1.48 | SMG_RS04925 | -
uridine kinase (dATP:Uridine) | dATP + Uridine -> dADP + H+ + UMP | cytosol | 2.7.1.48 | SMG_RS04925 | -
uridine kinase (dGTP:Uridine) | dGTP + Uridine -> dGDP + H+ + UMP | cytosol | 2.7.1.48 | SMG_RS04925 | -
uridine kinase (dTTP:Uridine) | dTTP + Uridine -> dTDP + H+ + UMP | cytosol | 2.7.1.48 | SMG_RS04925 | -
yUMP synthetase | alpha-D-Ribose 5-phosphate + uracil <-> H2O + Pseudouridine 5-phosphate | cytosol | 4.2.1.70 | (SMG_RS13255 and (SMG_RS05395 or SMG_RS04530)) or unknown genes and (SMG_RS04915 or SMG_RS18460) and unknown gene and SMG_RS10440 and SMG_RS11670) | -

Genes: 1157475.3.1525_5.peg, 1157475.3.1522_1.peg, 1157475.3.1523_4.peg, 1157475.3.708_19.peg, 1157475.3.1449_9.peg, 1157475.3.1524_6.peg, 1157475.3.1519_14.peg, 1157475.3.1518_13.peg, SMG_RS04925, SMG_RS13255, SMG_RS05395, SMG_RS04530, SMG_RS04915, SMG_RS18460, SMG_RS10440, SMG_RS11670